Terpenoid backbone biosynthesis in Helicobacter pylori NCTC 11637 = CCUG 17874 = ATCC 43504 = JCM 12093
Subsystem of 102618.7 (emmamglass/Bacterial_Pathogens_GENRE_Database), a genome-scale metabolic model of Helicobacter pylori NCTC 11637 = CCUG 17874 = ATCC 43504 = JCM 12093. It holds 12 reactions and 11 genes.
The model file names no subsystems; reactions are grouped by the subsystem or pathway that their identifiers have in BiGG, VMH, KEGG or MetaCyc, so a group may be only a fragment of its pathway.
The model names genes by KEGG entries, such as hpyi:K750_01240. These are probably homologs, not this organism's own genes.

1. Cdp-Me Kinase, EC 2.7.1.148
   4--cytidine5-diphospho-2-C-methyl-D-erythritol + ATP <=> 2-phospho-4--cytidine5-diphospho-2-C-methyl-D-erythritol + ADP + H+  (cytosol)
   Genes: hpyi:K750_01240

2. 2-C-methyl-D-erythritol 2,4-cyclodiphosphate synthase, EC 4.6.1.12
   CMP + 2-C-methyl-D-erythritol2-4-cyclodiphosphate => 2-phospho-4--cytidine5-diphospho-2-C-methyl-D-erythritol  (cytosol)
   Genes: hpp:HPP12_0424

3. CAAX protease, EC 3.4.22.-, 3.4.24.84
   S-Farnesyl protein + H2O <=> Peptide + Protein C-terminal S-farnesyl-L-cysteine  (cytosol)
   Genes: hph:HPLT_05305 or cgeo:CGEO_1271

4. 1-Deoxy-D-xylulose-5-phosphate isomeroreductase, EC 1.1.1.267
   NADP + 2-C-methyl-D-erythritol4-phosphate <=> NADPH + H+ + 1-deoxy-D-xylulose5-phosphate  (cytosol)
   Genes: heb:U063_0557

5. (E)-4-hydroxy-3-methylbut-2-en-1-yl-diphosphate:oxidized ferredoxin, EC 1.17.7.1
   2 H+ + 2-C-methyl-D-erythritol2-4-cyclodiphosphate + 2 Reducedferredoxin <=> H2O + 1-Hydroxy-2-methyl-2-butenyl 4-diphosphate + 2 Oxidizedferredoxin  (cytosol)
   Genes: hpo:HMPREF4655_20974

6. (E)-4-hydroxy-3-methylbut-2-en-1-yl diphosphate reductase, EC 1.17.1.2
   1-Hydroxy-2-methyl-2-butenyl 4-diphosphate + NADH + H+ => DMAPP + H2O + NAD  (cytosol)
   Genes: heb:U063_1366 or sth:STH1670

7. (2E,6E)-farnesyl diphosphate synthetase, EC 2.5.1.1
   Isopentenyldiphosphate + DMAPP => PPi + H+ + Geranyldiphosphate  (cytosol)
   Genes: heb:U063_0747

8. (2E,6E)-farnesyl diphosphate synthase, EC 2.5.1.10
   Geranyldiphosphate + Isopentenyldiphosphate => Farnesyldiphosphate + PPi + H+  (cytosol)
   Genes: heb:U063_0747

9. (2E,6E)-Farnesyl-Diphosphate:Isopentenyl-Diphosphate Farnesyltranstransferase (Adding 5 Isopentenyl Units), EC 2.5.1.90
   5 Isopentenyldiphosphate + Farnesyldiphosphate => 5 PPi + 5 H+ + Farnesylfarnesylgeraniol  (cytosol)
   Genes: heb:U063_0582

10. (E)-4-hydroxy-3-methylbut-2-en-1-yl diphosphate reductase, EC 1.17.1.2
   NADPH + H+ + 1-Hydroxy-2-methyl-2-butenyl 4-diphosphate => NADP + Isopentenyldiphosphate + H2O  (cytosol)
   Genes: heb:U063_1366 or sth:STH1670

11. Di-Trans,Poly-Cis-Decaprenyl-Diphosphate:Isopentenyl-Diphosphate, EC 2.5.1.31
   trans,trans,cis-Geranylgeranyl diphosphate + 7 Isopentenyldiphosphate => 7 PPi + 7 H+ + Bactoprenyl diphosphate  (cytosol)
   Genes: hpv:HPV225_1254

12. (R)-Mevalonate:NADP+ oxidoreductase (CoA acylating), EC 1.1.1.34
   2 NADP + CoA + Mevalonic acid <=> 2 NADPH + 2 H+ + HMG-CoA  (cytosol)